Threonine and Lysine Metabolism in an organism or community that the file does not name
Subsystem of SRR9275455.asm1 (Gibbons-Lab/2021_microbiome_course_data), a genome-scale metabolic model of an organism or community that the file does not name. It holds 16 reactions and 19 genes.
The model file names no subsystems; reactions are grouped by the subsystem or pathway that their identifiers have in BiGG, VMH, KEGG or MetaCyc, so a group may be only a fragment of its pathway.

- L-Aspartate + ATP <-> 4-Phospho-L-aspartate + ADP in the cytosol. Aspartate kinase (EC 2.7.2.4), encoded by k141_11_5 or k141_41_25.
- L-Aspartate 4-semialdehyde + NADP+ + Phosphate <-> 4-Phospho-L-aspartate + H+ + NADPH in the cytosol. Aspartate-semialdehyde dehydrogenase (EC 1.2.1.11), encoded by k141_41_23.
- L-Allo-threonine + NADP+ <-> L-2-Amino-3-oxobutanoate + H+ + NADPH in the cytosol. L-allo-threonine dehydrogenase (EC 1.1.1.381), no gene assigned.
- L-Homoserine + NADP+ <-> L-Aspartate 4-semialdehyde + H+ + NADPH in the cytosol. Homoserine dehydrogenase (NADPH) (EC 1.1.1.3), encoded by k141_41_25 or k141_9_28.
- L-Aspartate 4-semialdehyde + Pyruvate -> 2,3-Dihydrodipicolinate + 2 H2O + H+ in the cytosol. Dihydrodipicolinate synthase, encoded by k141_20_17.
- 2,3-Dihydrodipicolinate + H+ + NADPH -> NADP+ + 2,3,4,5-Tetrahydrodipicolinate in the cytosol. Dihydrodipicolinate reductase (NADPH) (EC 1.3.1.26), encoded by k141_20_16.
- H2O + Succinyl-CoA + 2,3,4,5-Tetrahydrodipicolinate -> CoA + N-Succinyl-2-L-amino-6-oxoheptanedioate in the cytosol. Tetrahydrodipicolinate succinylase (EC 2.3.1.117), encoded by k141_38_61.
- 2-Oxoglutarate + N-Succinyl-LL-2,6-diaminoheptanedioate <-> L-Glutamate + N-Succinyl-2-L-amino-6-oxoheptanedioate in the cytosol. Succinyldiaminopimelate transaminase (EC 2.6.1.17), encoded by k141_0_20 or k141_39_96 or k141_4_41 or k141_66_34.
- ATP + L-Homoserine -> ADP + H+ + O-Phospho-L-homoserine in the cytosol. Homoserine kinase (EC 2.7.1.39), encoded by k141_9_29.
- H2O + O-Phospho-L-homoserine -> Phosphate + L-Threonine in the cytosol. Threonine synthase (EC 4.2.3.1), encoded by k141_39_123.
- L-Threonine -> Acetaldehyde + Glycine in the cytosol. Threonine aldolase (EC 4.1.2.48, 4.1.2.5), encoded by k141_39_124 or k141_39_53.
- H2O + N-Succinyl-LL-2,6-diaminoheptanedioate -> LL-2,6-Diaminoheptanedioate + Succinate in the cytosol. Succinyl-diaminopimelate desuccinylase (EC 3.5.1.18), encoded by k141_9_34.
- LL-2,6-Diaminoheptanedioate <-> Meso-2,6-Diaminoheptanedioate in the cytosol. Diaminopimelate epimerase (EC 5.1.1.7), encoded by k141_31_117.
- Meso-2,6-Diaminoheptanedioate + H+ -> CO2 + L-Lysine in the cytosol. Diaminopimelate decarboxylase (EC 4.1.1.20), encoded by k141_9_27.
- H+ + L-Lysine -> 1,5-Diaminopentane + CO2 in the cytosol. Lysine decarboxylase (EC 4.1.1.18), encoded by k141_2_1.
- L-Allo-threonine -> Acetaldehyde + Glycine in the cytosol. L-allo-Threonine Aldolase, encoded by k141_39_124.

Genes: k141_41_23, k141_11_5, k141_41_25, k141_9_27, k141_31_117, k141_20_16, k141_20_17, k141_9_28, k141_9_29, k141_2_1, k141_9_34, k141_0_20, k141_39_96, k141_4_41, k141_66_34, k141_38_61, k141_39_124, k141_39_53, k141_39_123